Tyrosine, Tryptophan, and Phenylalanine Metabolism in an organism or community that the file does not name
Subsystem of SRR9206399.asm1 (Gibbons-Lab/2021_microbiome_course_data), a genome-scale metabolic model of an organism or community that the file does not name. It holds 21 reactions and 28 genes.
The model file names no subsystems; reactions are grouped by the subsystem or pathway that their identifiers have in BiGG, VMH, KEGG or MetaCyc, so a group may be only a fragment of its pathway.

- D-Erythrose 4-phosphate + H2O + Phosphoenolpyruvate => 2-Dehydro-3-deoxy-D-arabino-heptonate 7-phosphate + Phosphate in the cytosol. 3-deoxy-D-arabino-heptulosonate 7-phosphate synthetase (EC 2.5.1.54), encoded by k141_55_212. Rhea 14717, 14718; KEGG R01826; MetaNetX MNXR97218.
- 2-Dehydro-3-deoxy-D-arabino-heptonate 7-phosphate => 3-Dehydroquinate + Phosphate in the cytosol. 3-dehydroquinate synthase (EC 4.2.3.4), encoded by k141_55_150 or k141_72_140. Rhea 21968, 21969; KEGG R03083; MetaNetX MNXR97447.
- 3-Dehydroquinate => 3-Dehydroshikimate + H2O in the cytosol. 3-dehydroquinate dehydratase, irreversible (EC 4.2.1.10), encoded by k141_16_204 or k141_69_30 or k141_72_140. Rhea 21096, 21097; KEGG R03084; MetaNetX MNXR97449.
- 3-Dehydroshikimate + H+ + NADPH <=> NADP+ + Shikimate in the cytosol. Shikimate dehydrogenase (EC 1.1.1.25, 1.1.1.282), encoded by k141_13_134 or k141_72_140. Rhea 17737, 17738; KEGG R02413; MetaNetX MNXR104378.
- ATP + Shikimate => ADP + H+ + Shikimate 5-phosphate in the cytosol. Shikimate kinase (EC 2.7.1.71), encoded by k141_49_79 or k141_55_150 or k141_72_140. Rhea 13121, 13122; KEGG R02412; MetaNetX MNXR104379.
- Phosphoenolpyruvate + Shikimate 5-phosphate <=> 5-O-(1-Carboxyvinyl)-3-phosphoshikimate + Phosphate in the cytosol. 3-phosphoshikimate 1-carboxyvinyltransferase (EC 2.5.1.19), encoded by k141_72_140. Rhea 21256, 21257; KEGG R03460; MetaNetX MNXR103226.
- 5-O-(1-Carboxyvinyl)-3-phosphoshikimate => Chorismate + Phosphate in the cytosol. Chorismate synthase (EC 4.2.3.5), encoded by k141_14_150. Rhea 21020, 21021; KEGG R01714; MetaNetX MNXR96709.
- Chorismate + L-Glutamine => Anthranilate + L-Glutamate + H+ + Pyruvate in the cytosol. Anthranilate synthase (EC 4.1.3.27), encoded by k141_53_86 or k141_53_87 or (k141_53_85 and k141_53_87) or (k141_53_86 and k141_53_87). Rhea 21732, 21733; KEGG R00986; MetaNetX MNXR95843.
- Anthranilate + 5-Phospho-alpha-D-ribose 1-diphosphate => Diphosphate + N-(5-Phospho-D-ribosyl)anthranilate in the cytosol. Anthranilate phosphoribosyltransferase (EC 2.4.2.18), encoded by k141_53_85 or k141_53_86 or k141_53_87. Rhea 11768, 11769; KEGG R01073; MetaNetX MNXR95842.
- N-(5-Phospho-D-ribosyl)anthranilate => 1-(2-Carboxyphenylamino)-1-deoxy-D-ribulose 5-phosphate in the cytosol. Phosphoribosylanthranilate isomerase (irreversible) (EC 5.3.1.24), encoded by k141_31_141 or k141_53_83 or k141_53_84. Rhea 21540, 21541; KEGG R03509; MetaNetX MNXR103156.
- 1-(2-Carboxyphenylamino)-1-deoxy-D-ribulose 5-phosphate + H+ => C'-(3-Indolyl)-glycerol 3-phosphate + CO2 + H2O in the cytosol. Indole-3-glycerol-phosphate synthase (EC 4.1.1.48), encoded by k141_53_83 or k141_53_84 or k141_53_86. Rhea 23476, 23477; KEGG R03508; MetaNetX MNXR100814.
- C'-(3-Indolyl)-glycerol 3-phosphate + L-Serine => Glyceraldehyde 3-phosphate + H2O + L-Tryptophan in the cytosol. Tryptophan synthase (indoleglycerol phosphate) (EC 4.2.1.20), encoded by k141_53_82 or k141_53_88 or (k141_53_82 and k141_53_88) or (k141_53_82 and k141_69_98) or (k141_53_82 and k141_53_88 and k141_69_98). Rhea 10532, 10533; KEGG R02722; MetaNetX MNXR104343.
- H2O + L-Tryptophan <=> Indole + Ammonium + Pyruvate in the cytosol. Tryptophanase (L-tryptophan) (EC 4.1.99.1), encoded by k141_77_4. Rhea 19553, 19554; KEGG R00673; MetaNetX MNXR104941.
- Indole + L-Serine => H2O + L-Tryptophan in the cytosol. Tryptophan synthase (indole) (EC 4.2.1.122, 4.2.1.20), encoded by k141_53_88 or k141_69_98 or (k141_53_82 and k141_53_88). Rhea 26434, 26435; KEGG R00674; MetaNetX MNXR104946.
- C'-(3-Indolyl)-glycerol 3-phosphate => Glyceraldehyde 3-phosphate + Indole in the cytosol. Tryptophan synthase (indoleglycerol phosphate) (EC 4.1.2.8, 4.2.1.20), encoded by k141_53_82 or k141_53_88 or (k141_53_82 and k141_53_88). Rhea 14081, 14082; KEGG R02340; MetaNetX MNXR99889.
- 2-Oxoglutarate + L-Phenylalanine <=> L-Glutamate + Phenylpyruvate in the cytosol. Phenylalanine transaminase (EC 2.6.1.1, 2.6.1.5, 2.6.1.57, 2.6.1.9), encoded by k141_29_63 or k141_30_227 or k141_31_10 or k141_49_108 or k141_51_6 or k141_55_211 or k141_72_23 or (k141_49_108 and k141_53_103). Rhea 25152, 25153; KEGG R00694; MetaNetX MNXR126234.
- 2-Oxoglutarate + L-Tyrosine <=> 3-(4-Hydroxyphenyl)pyruvate + L-Glutamate in the cytosol. Tyrosine transaminase (EC 2.6.1.1, 2.6.1.5, 2.6.1.57, 2.6.1.9), encoded by k141_29_63 or k141_30_227 or k141_31_10 or k141_49_108 or k141_51_6 or k141_55_211 or (k141_49_108 and k141_53_103). Rhea 15093, 15094; KEGG R00734; MetaNetX MNXR105000.
- 3-(4-Hydroxyphenyl)pyruvate + L-Glutamate => 2-Oxoglutarate + L-Tyrosine in the cytosol. Tyrosine transaminase  irreversible (EC 2.6.1.1, 2.6.1.5, 2.6.1.57, 2.6.1.9), encoded by k141_29_63 or k141_51_6 or k141_72_23. Rhea 15093, 15094; KEGG R00734; MetaNetX MNXR105000.
- Chorismate => Prephenate in the cytosol. Chorismate mutase (EC 5.4.99.5), encoded by k141_55_210 or k141_55_212 or k141_55_213. Rhea 13897, 13898; KEGG R01715; MetaNetX MNXR96708.
- NAD+ + Prephenate => 3-(4-Hydroxyphenyl)pyruvate + CO2 + NADH in the cytosol. Prephenate dehydrogenase (EC 1.3.1.12), encoded by k141_55_213. Rhea 13869, 13870; KEGG R01728; MetaNetX MNXR103121.
- H+ + Prephenate => CO2 + H2O + Phenylpyruvate in the cytosol. Prephenate dehydratase (EC 4.2.1.51, 4.2.1.91), encoded by k141_55_210. Rhea 21648, 21649; KEGG R01373; MetaNetX MNXR126086.